One subsystem of 2026098.4 (emmamglass/bacterialvaginosis_interactions), a genome-scale metabolic model of Bifidobacteriaceae bacterium NR026: 5 reactions and 5 genes.
The model file names no subsystems; reactions are grouped by the subsystem or pathway that their identifiers have in BiGG, VMH, KEGG or MetaCyc, so a group may be only a fragment of its pathway.
Identifiers like gvh:HMPREF9231_0710 are KEGG genes, often of other species, which seem to stand in for this genome's matching genes.

reaction | equation | compartment | EC | gene rule | PMID
CDPdiacylglycerol:sn-glycerol-3-phosphate 3-phosphatidyltransferase | CDP-diacylglycerol + Glycerol-3-phosphate <-> CMP + Phosphatidylglycerophosphate + H+ | cytosol | 2.7.8.5 | gvh:HMPREF9231_0710 or gvg:HMPREF0421_20870 | -
1.1.1.8-RXN | NAD + Glycerol-3-phosphate <-> Glycerone-phosphate + NADH + H+ | cytosol | 1.1.1.8, 1.1.1.94 | gvh:HMPREF9231_1244 or gvg:HMPREF0421_20312 | -
Glycerol-3-Phosphate Dehydrogenase (Nad(P)+)-(Nadp) | NADP + Glycerol-3-phosphate <-> NADPH + H+ + Glycerone-phosphate | cytosol | 1.1.1.94 | gvh:HMPREF9231_1244 or gvg:HMPREF0421_20312 | -
Cdp-Diacylglycerol:Phosphatidylglycerol 3-Phosphatidyltransferase | Phosphatidylglycerol + CDP-diacylglycerol <-> Cardiolipin + CMP + H+ | cytosol | 2.7.8.- | gvg:HMPREF0421_20814 | -
CTP:sn-glycerol-3-phosphate cytidylyltransferase | CTP + Glycerol-3-phosphate <-> PPi + CDPglycerol | cytosol | 2.7.7.39 | - | -

Subsystem: Glycerophospholipid metabolism